iCN718 strain model 1096997.4: Lysine degradation
Organism: Acinetobacter baumannii strain 1096997.4
5 reactions and 4 genes.

- 2 Oxoadipate + Lipoamide C8H15NOS2 => S-Glutaryldihydrolipoamide + CO2 in the cytosol. OGDE1, encoded by ABAYE0780.
- S-Glutaryldihydrolipoamide + Coenzyme A <=> Dihydrolipoamide C8H17NOS2 + Glutaryl-CoA mitochondria in the cytosol. Glutaryl CoAdihydrolipoamide S succinyltransferase (EC 2.3.1.61), encoded by ABAYE0781.
- Glutaryl-CoA mitochondria <=> Crotonoyl-CoA + CO2 in the cytosol. GCDH, encoded by ABAYE3097.
- L-Lysine + Nicotinamide adenine dinucleotide phosphate - reduced + O2 <=> Nicotinamide adenine dinucleotide phosphate + Nhlys in the cytosol. ABSD, encoded by ABAYE1094.
- H2O + (S)-Methylmalonate semialdehyde + Nicotinamide adenine dinucleotide <=> 2 H+ + Methylmalonate + Nicotinamide adenine dinucleotide - reduced in the cytosol. ALDH_1, no gene assigned.

Genes: ABAYE0780, ABAYE0781, ABAYE3097, ABAYE1094